One subsystem of Lactobacillus rhamnosus strain 186_LRHA (Tjmoutinho/Lactobacillus), a genome-scale metabolic model of Lacticaseibacillus rhamnosus: 18 reactions and 22 genes.
The model file names no subsystems; reactions are grouped by the subsystem or pathway that their identifiers have in BiGG, VMH, KEGG or MetaCyc, so a group may be only a fragment of its pathway.

- NAD + beta-D-Glucose ⇌ NADH + H+ + Gluconolactone in the cytosol. beta-D-Glucose:NAD+ 1-oxoreductase (EC 1.1.1.118, 1.1.1.47), encoded by 47715__SBML_DOTeSBML_DOT__peg_._2730 or 47715__SBML_DOTeSBML_DOT__peg_._2730.
- NADP + beta-D-Glucose ⇌ NADPH + H+ + Gluconolactone in the cytosol. beta-D-Glucose:NADP+ 1-oxoreductase (EC 1.1.1.119, 1.1.1.47), encoded by 47715__SBML_DOTeSBML_DOT__peg_._2730 or 47715__SBML_DOTeSBML_DOT__peg_._2730.
- ATP + D-Ribose ⇌ ADP + H+ + ribose-5-phosphate in the cytosol. ATP:D-ribose 5-phosphotransferase (EC 2.7.1.15), encoded by 47715__SBML_DOTeSBML_DOT__peg_._753.
- ATP + ribose-5-phosphate ⇌ AMP + H+ + PRPP in the cytosol. ATP:D-ribose-5-phosphate diphosphotransferase (EC 2.7.6.1), encoded by 47715__SBML_DOTeSBML_DOT__peg_._2288 or 47715__SBML_DOTeSBML_DOT__peg_._2481.
- Ribose 1-phosphate ⇌ ribose-5-phosphate in the cytosol. D-Ribose 1,5-phosphomutase (EC 5.4.2.2, 5.4.2.7), encoded by 47715__SBML_DOTeSBML_DOT__peg_._695 or 47715__SBML_DOTeSBML_DOT__peg_._924.
- ATP + 2-keto-3-deoxygluconate ⇌ ADP + H+ + 2-Keto-3-deoxy-6-phosphogluconate in the cytosol. ATP:2-dehydro-3-deoxy-D-gluconate 6-phosphotransferase (EC 2.7.1.178, 2.7.1.45), encoded by 47715__SBML_DOTeSBML_DOT__peg_._600 or 47715__SBML_DOTeSBML_DOT__peg_._745.
- 2-Keto-3-deoxy-6-phosphogluconate ⇌ Pyruvate + Glyceraldehyde3-phosphate in the cytosol. 2-dehydro-3-deoxy-D-gluconate-6-phosphate D-glyceraldehyde-3-phosphate-lyase (EC 4.1.2.-, 4.1.2.14), encoded by (47715__SBML_DOTeSBML_DOT__peg_._2576 or 47715__SBML_DOTeSBML_DOT__peg_._2584) and 47715__SBML_DOTeSBML_DOT__peg_._2576.
- Glyceraldehyde3-phosphate + Sedoheptulose7-phosphate ⇌ D-fructose-6-phosphate + D-Erythrose4-phosphate in the cytosol. sedoheptulose-7-phosphate:D-glyceraldehyde-3-phosphate glyceronetransferase (EC 2.2.1.2), encoded by 47715__SBML_DOTeSBML_DOT__peg_._1280.
- deoxyribose-5-phosphate ⇌ Acetaldehyde + Glyceraldehyde3-phosphate in the cytosol. 2-deoxy-D-ribose-5-phosphate acetaldehyde-lyase (D-glyceraldehyde-3-phosphate-forming) (EC 4.1.2.4), encoded by 47715__SBML_DOTeSBML_DOT__peg_._172 or 47715__SBML_DOTeSBML_DOT__peg_._694.
- ATP + Glycerate ⇌ ADP + H+ + 2-Phospho-D-glycerate in the cytosol. ATP:(R)-glycerate 2-phosphotransferase (EC 2.7.1.-, 2.7.1.165, 2.7.1.31), encoded by 47715__SBML_DOTeSBML_DOT__peg_._683.
- deoxyribose-1-phosphate ⇌ deoxyribose-5-phosphate in the cytosol. 2-Deoxy-D-ribose 1-phosphate 1,5-phosphomutase (EC 5.4.2.7), encoded by 47715__SBML_DOTeSBML_DOT__peg_._695.
- ADP + H+ + deoxyribose-5-phosphate ⇌ ATP + Thyminose in the cytosol. Deoxyribokinase (EC 2.7.1.15), encoded by 47715__SBML_DOTeSBML_DOT__peg_._753.
- ATP + GLCN ⇌ ADP + H+ + 6-Phospho-D-gluconate in the cytosol. ATP:D-Gluconate 6-phosphotransferase (EC 2.7.1.12), encoded by 47715__SBML_DOTeSBML_DOT__peg_._1524 or 47715__SBML_DOTeSBML_DOT__peg_._1524.
- NADP + 6-Phospho-D-gluconate → NADPH + CO2 + D-Ribulose5-phosphate in the cytosol. 6-Phospho-D-gluconate:NADP+ 2-oxidoreductase (decarboxylating) (EC 1.1.1.351, 1.1.1.44), encoded by 47715__SBML_DOTeSBML_DOT__peg_._1525 or 47715__SBML_DOTeSBML_DOT__peg_._2351.
- D-Ribulose5-phosphate ⇌ D-Xylulose5-phosphate in the cytosol. D-Ribulose-5-phosphate 3-epimerase (EC 5.1.3.1), encoded by 47715__SBML_DOTeSBML_DOT__peg_._2814 or 47715__SBML_DOTeSBML_DOT__peg_._2079.
- Phosphate + D-Xylulose5-phosphate → H2O + Glyceraldehyde3-phosphate + Acetylphosphate in the cytosol. D-Xylulose 5-phosphate D-glyceraldehyde-3-phosphate-lyase (adding phosphate; acetyl-phosphate-forming) (EC 4.1.2.22, 4.1.2.9), encoded by 47715__SBML_DOTeSBML_DOT__peg_._1595.
- NADP + beta-D-Glucose 6-phosphate ⇌ NADPH + H+ + 6-phospho-D-glucono-1-5-lactone in the cytosol. beta-D-Glucose-6-phosphate:NADP+ 1-oxoreductase (EC 1.1.1.49), encoded by 47715__SBML_DOTeSBML_DOT__peg_._428.
- H2O + 6-phospho-D-glucono-1-5-lactone → H+ + 6-Phospho-D-gluconate in the cytosol. 6-Phospho-D-glucono-1,5-lactone lactonohydrolase (EC 3.1.1.31), encoded by 47715__SBML_DOTeSBML_DOT__peg_._1233.

Genes: 47715__SBML_DOTeSBML_DOT__peg_._2730, 47715__SBML_DOTeSBML_DOT__peg_._2576, 47715__SBML_DOTeSBML_DOT__peg_._2584, 47715__SBML_DOTeSBML_DOT__peg_._753, 47715__SBML_DOTeSBML_DOT__peg_._600, 47715__SBML_DOTeSBML_DOT__peg_._745, 47715__SBML_DOTeSBML_DOT__peg_._2814, 47715__SBML_DOTeSBML_DOT__peg_._2079, 47715__SBML_DOTeSBML_DOT__peg_._683, 47715__SBML_DOTeSBML_DOT__peg_._1233, 47715__SBML_DOTeSBML_DOT__peg_._1280, 47715__SBML_DOTeSBML_DOT__peg_._695, 47715__SBML_DOTeSBML_DOT__peg_._172, 47715__SBML_DOTeSBML_DOT__peg_._694, 47715__SBML_DOTeSBML_DOT__peg_._2288, 47715__SBML_DOTeSBML_DOT__peg_._2481, 47715__SBML_DOTeSBML_DOT__peg_._1525, 47715__SBML_DOTeSBML_DOT__peg_._2351, 47715__SBML_DOTeSBML_DOT__peg_._1595, 47715__SBML_DOTeSBML_DOT__peg_._1524, 47715__SBML_DOTeSBML_DOT__peg_._428, 47715__SBML_DOTeSBML_DOT__peg_._924

Subsystem: Pentose phosphate pathway